Metabolism of xenobiotics by cytochrome P450 in Gardnerella vaginalis
Subsystem of 2702.436 (emmamglass/bacterialvaginosis_interactions), a genome-scale metabolic model of Gardnerella vaginalis. It holds 20 reactions and 2 genes.
The model file names no subsystems; reactions are grouped by the subsystem or pathway that their identifiers have in BiGG, VMH, KEGG or MetaCyc, so a group may be only a fragment of its pathway.
The model names genes by KEGG entries, such as gvg:HMPREF0421_20841. These are probably homologs, not this organism's own genes.

1. Trichloroethanol:NAD+ oxidoreductase, EC 1.1.1.1
   Chloral hydrate + NADH + H+ ⇌ Trichloroethanol + H2O + NAD  (cytosol)
   Genes: gvg:HMPREF0421_20841

2. glutathione-S-transferase, EC 2.5.1.18
   2,3-Epoxyaflatoxin B1 + GSH ⇌ Aflatoxin B1exo-8,9-epoxide-GSH  (cytosol)
   Genes: abs:AZOBR_p1130155

3. 1,1-Dichloroethylene-Epoxide:Glutathione S-(Chloroepoxyethyl)Transferase [2-(S-Glutathionyl)Acetyl-Chloride-Forming], EC 2.5.1.18
   2,2-Dichlorooxirane + GSH ⇌ 2-(S-Glutathionyl)acetyl chloride + H+ + Cl-  (cytosol)
   Genes: abs:AZOBR_p1130155

4. Trichloroethene:Glutathione S-(1,2-Dichlorovinyl)Transferase, EC 2.5.1.18
   TCE + GSH ⇌ DCVG + H+ + Cl-  (cytosol)
   Genes: abs:AZOBR_p1130155

5. 2-(S-Glutathionyl)Acetyl-Chloride:Glutathione 2-(S-Glutathionyl)Acetyltransferase, EC 2.5.1.18
   GSH + 2-(S-Glutathionyl)acetyl chloride ⇌ 2-(S-Glutathionyl)acetyl glutathione + H+ + Cl-  (cytosol)
   Genes: abs:AZOBR_p1130155

6. Chloroacetyl-Chloride:Glutathione S-Chloroacetyltransferase, EC 2.5.1.18
   Chloroacetyl chloride + GSH ⇌ S-(2-Chloroacetyl)glutathione + H+ + Cl-  (cytosol)
   Genes: abs:AZOBR_p1130155

7. 1-Nitro-5-Hydroxy-6-Glutathionyl-5,6-Dihydronaphthalene Glutathione-Lyase (Epoxide-Forming), EC 2.5.1.18
   1-Nitronaphthalene-5,6-oxide + GSH ⇌ 1-Nitro-5-hydroxy-6-glutathionyl-5,6-dihydronaphthalene  (cytosol)
   Genes: abs:AZOBR_p1130155

8. 1-Nitro-7-Hydroxy-8-Glutathionyl-7,8-Dihydronaphthalene Glutathione-Lyase (Epoxide-Forming), EC 2.5.1.18
   1-Nitronaphthalene-7,8-oxide + GSH ⇌ 1-Nitro-7-hydroxy-8-glutathionyl-7,8-dihydronaphthalene  (cytosol)
   Genes: abs:AZOBR_p1130155

9. 2,3-Dihydro-2-S-Glutathionyl-3-Hydroxy Bromobenzene Glutathione-Lyase (Epoxide-Forming), EC 2.5.1.18
   Bromobenzene-2,3-oxide + GSH ⇌ 2,3-Dihydro-2-S-glutathionyl-3-hydroxy bromobenzene  (cytosol)
   Genes: abs:AZOBR_p1130155

10. 7,8-dihydro-7-hydroxy-8-S-glutathionyl-benzo[a]pyrene hydrolase, EC 2.5.1.18
   Benzo[a]pyrene-cis-7,8-dihydrodiol + GSH ⇌ 7,8-Dihydro-7-hydroxy-8-S-glutathionyl-benzo[a]pyrene + H2O  (cytosol)
   Genes: abs:AZOBR_p1130155

11. (1S)-Hydroxy-(2S)-Glutathionyl-1,2-Dihydronaphthalene Glutathione-Lyase (Epoxide-Forming), EC 2.5.1.18
   (1S,2R)-Naphthalene epoxide + GSH ⇌ (1S)-Hydroxy-(2S)-glutathionyl-1,2-dihydronaphthalene  (cytosol)
   Genes: abs:AZOBR_p1130155

12. S-(2,2-Dichloro-1-Hydroxy)Ethyl-Glutathione 2,2-Dichloroacetaldehyde-Lyase (Glutathione-Forming), EC 2.5.1.18
   2,2-Dichloroacetaldehyde + GSH ⇌ S-(2,2-Dichloro-1-hydroxy)ethyl glutathione  (cytosol)
   Genes: abs:AZOBR_p1130155

13. 4,5-Dihydro-4-Hydroxy-5-S-Glutathionyl-Benzo[A]Pyrene Glutathione-Lyase (Epoxide-Forming), EC 2.5.1.18
   Benzo[a]pyrene-4,5-oxide + GSH ⇌ 4,5-Dihydro-4-hydroxy-5-S-glutathionyl-benzo[a]pyrene  (cytosol)
   Genes: abs:AZOBR_p1130155

14. 2-Bromoacetaldehyde:Glutathione S-(Formylmethyl)Transferase, EC 2.5.1.18
   2-Bromoacetaldehyde + GSH ⇌ HBr + S-(Formylmethyl)glutathione + H+  (cytosol)
   Genes: abs:AZOBR_p1130155

15. 1,2-Dibromoethane:Glutathione Ethylenetransferase, EC 2.5.1.18
   1,2-Dibromoethane + GSH ⇌ Glutathione episulfonium ion + H+ + 2 HBr  (cytosol)
   Genes: abs:AZOBR_p1130155

16. (1R)-Glutathionyl-(2R)-Hydroxy-1,2-Dihydronaphthalene Glutathione-Lyase (Epoxide-Forming), EC 2.5.1.18
   GSH + (1S,2R)-Naphthalene epoxide ⇌ (1R)-Glutathionyl-(2R)-hydroxy-1,2-dihydronaphthalene  (cytosol)
   Genes: abs:AZOBR_p1130155

17. 3,4-Dihydro-3-Hydroxy-4-S-Glutathionyl Bromobenzene Glutathione-Lyase (Epoxide-Forming), EC 2.5.1.18
   Bromobenzene-3,4-oxide + GSH ⇌ 3,4-Dihydro-3-hydroxy-4-S-glutathionyl bromobenzene  (cytosol)
   Genes: abs:AZOBR_p1130155

18. 1-Nitro-5-Glutathionyl-6-Hydroxy-5,6-Dihydronaphthalene Glutathione-Lyase (Epoxide-Forming), EC 2.5.1.18
   GSH + 1-Nitronaphthalene-5,6-oxide ⇌ 1-Nitro-5-glutathionyl-6-hydroxy-5,6-dihydronaphthalene  (cytosol)
   Genes: abs:AZOBR_p1130155

19. (1R)-Hydroxy-(2R)-Glutathionyl-1,2-Dihydronaphthalene Glutathione-Lyase (Epoxide-Forming), EC 2.5.1.18
   (1R,2S)-Naphthalene epoxide + GSH ⇌ (1R)-Hydroxy-(2R)-glutathionyl-1,2-dihydronaphthalene  (cytosol)
   Genes: abs:AZOBR_p1130155

20. 1-Nitro-7-Glutathionyl-8-Hydroxy-7,8-Dihydronaphthalene Glutathione-Lyase (Epoxide-Forming), EC 2.5.1.18
   GSH + 1-Nitronaphthalene-7,8-oxide ⇌ 1-Nitro-7-glutathionyl-8-hydroxy-7,8-dihydronaphthalene  (cytosol)
   Genes: abs:AZOBR_p1130155

Genes: gvg:HMPREF0421_20841, abs:AZOBR_p1130155